Organism: Bacteroides xylanisolvens XB1A
Category: Metabolite Pathway / Metabolic
Propagated by homology from SMP0001919

## Description
E. coli lipid A is synthesized on the cytoplasmic surface of the inner membrane. The pathway can start from the fructose 6-phosphate that is either produced in the glycolysis and pyruvate dehydrogenase or be obtained from the interaction with D-fructose interacting with a mannose PTS permease. Fructose 6-phosphate interacts with L-glutamine through a D-fructose-6-phosphate aminotransferase resulting into a L-glutamic acid and a glucosamine 6-phosphate. The latter compound is isomerized through a phosphoglucosamine mutase resulting a glucosamine 1-phosphate. This compound is acetylated, interacting with acetyl-CoA through a bifunctional protein glmU resulting in a Coenzyme A, hydrogen ion and N-acetyl-glucosamine 1-phosphate. This compound interact with UTP and hydrogen ion through the bifunctional protein glmU resulting in a pyrophosphate and a UDP-N-acetylglucosamine. This compound interacts with (3R)-3-hydroxymyristoyl-[acp] through an UDP-N-acetylglucosamine acyltransferase resulting in a holo-[acp] and a UDP-3-O[(3R)-3-hydroxymyristoyl]-N-acetyl-alpha-D-glucosamine. This compound interacts with water through UDP-3-O-acyl-N-acetylglucosamine deacetylase resulting in an acetic acid and UDP-3-O-(3-hydroxymyristoyl)-α-D-glucosamine. The latter compound interacts with (3R)-3-hydroxymyristoyl-[acp] through UDP-3-O-(R-3-hydroxymyristoyl)-glucosamine N-acyltransferase releasing a hydrogen ion, a holo-acp and UDP-2-N,3-O-bis[(3R)-3-hydroxytetradecanoyl]-α-D-glucosamine. The latter compound is hydrolase by interacting with water and a UDP-2,3-diacylglucosamine hydrolase resulting in UMP, hydrogen ion and 2,3-bis[(3R)-3-hydroxymyristoyl]-α-D-glucosaminyl 1-phosphate. This last compound then interacts with a UDP-2-N,3-O-bis[(3R)-3-hydroxytetradecanoyl]-α-D-glucosamine through a lipid A disaccharide synthase resulting in a release of UDP, hydrogen ion and a lipid A disaccharide. The lipid A disaccharide is phosphorylated by an ATP mediated tetraacyldisaccharide 4'-kinase resulting in the release of hydrogen ion and lipid IVA. A D-ribulose 5-phosphate is isomerized with D-arabinose 5-phosphate isomerase 2 to result in a D-arabinose 5-phosphate. This compounds interacts with water and phosphoenolpyruvic acid through a 3-deoxy-D-manno-octulosonate 8-phosphate synthase resulting in the release of phosphate and 3-deoxy-D-manno-octulosonate 8-phosphate. This compound interacts with water through a 3-deoxy-D-manno-octulosonate 8-phosphate phosphatase thus releasing a phosphate and a 3-deoxy-D-manno-octulosonate. The latter compound interacts with CTP through a 3-deoxy-D-manno-octulosonate cytidylyltransferase resulting in a pyrophosphate and CMP-3-deoxy-α-D-manno-octulosonate. CMP-3-deoxy-α-D-manno-octulosonate and lipid IVA interact with each other through a KDO transferase resulting in CMP, hydrogen ion and alpha-Kdo-(2-->6)-lipid IVA. The latter compound reacts with CMP-3-deoxy-α-D-manno-octulosonate through a KDO transferase resulting in a CMP, hydrogen ion, and a a-Kdo-(2->4)-a-Kdo-(2->6)-lipid IVA. The latter compound can either react with a palmitoleoyl-acp through a palmitoleoyl acyltransferase resulting in the release of a holo-acyl carriere protein and a Kdo2-palmitoleoyl-lipid IVa which in turn reacts with a myristoyl-acp through a myristoyl-acp dependent acyltransferase resulting in a release of a holo-acp and a Kdo2-lipid A, cold adapted, or it can interact with a dodecanoyl-[acp] lauroyl acyltransferase resulting in a holo-[acp] and a (KDO)2-(lauroyl)-lipid IVA. The latter compound reacts with a myristoyl-[acp] through a myristoyl-acyl carrier protein (ACP)-dependent acyltransferase resulting in a holo-[acp], (KDO)2-lipid A. The latter compound reacts with ADP-L-glycero-beta-D-manno-heptose through ADP-heptose:LPS heptosyltransferase I resulting hydrogen ion, ADP, heptosyl-KDO2-lipid A. The latter compound interacts with ADP-L-glycero-beta-D-manno-heptose through ADP-heptose:LPS heptosyltransferase II resulting in ADP, hydrogen ion and (heptosyl)2-Kdo2-lipid A. The latter compound UDP-glucose interacts with (heptosyl)2-Kdo2-lipid A resulting in UDP, hydrogen ion and glucosyl-(heptosyl)2-Kdo2-lipid A. Glucosyl-(heptosyl)2-Kdo2-lipid A (Escherichia coli) is phosphorylated through an ATP-mediated lipopolysaccharide core heptose (I) kinase resulting in ADP, hydrogen ion and glucosyl-(heptosyl)2-Kdo2-lipid A-phosphate. The latter compound interacts with ADP-L-glycero-beta-D-manno-heptose through a lipopolysaccharide core heptosyl transferase III resulting in ADP, hydrogen ion, and glucosyl-(heptosyl)3-Kdo2-lipid A-phosphate. The latter compound is phosphorylated through an ATP-driven lipopolysaccharide core heptose (II) kinase resulting in ADP, hydrogen ion and glucosyl-(heptosyl)3-Kdo2-lipid A-bisphosphate. The latter compound interacts with UDP-alpha-D-galactose through a UDP-D-galactose:(glucosyl)lipopolysaccharide-1,6-D-galactosyltransferase resulting in a UDP, a hydrogen ion and a galactosyl-glucosyl-(heptosyl)3-Kdo2-lipid A-bisphosphate. The latter compound interacts with UDP-glucose through a (glucosyl)LPS α-1,3-glucosyltransferase resulting in a hydrogen ion, a UDP and galactosyl-(glucosyl)2-(heptosyl)3-Kdo2-lipid A-bisphosphate. This compound then interacts with UDP-glucose through a UDP-glucose:(glucosyl)LPS α-1,2-glucosyltransferase resulting in UDP, a hydrogen ion and galactosyl-(glucosyl)3-(heptosyl)3-Kdo2-lipid A-bisphosphate. This compound then interacts with ADP-L-glycero-beta-D-manno-heptose through a lipopolysaccharide core biosynthesis; heptosyl transferase IV; probably hexose transferase resulting in a Lipid A-core. A lipid A-core is then exported into the periplasmic space by a lipopolysaccharide ABC transporter. The lipid A-core is then flipped to the outer surface of the inner membrane by the ATP-binding cassette (ABC) transporter, MsbA. An additional integral membrane protein, YhjD, has recently been implicated in LPS export across the IM. The smallest LPS derivative that supports viability in E. coli is lipid IVA. However, it requires mutations in either MsbA or YhjD, to suppress the normally lethal consequence of an incomplete lipid A . Recent studies with deletion mutants implicate the periplasmic protein LptA, the cytosolic protein LptB, and the IM proteins LptC, LptF, and LptG in the subsequent transport of nascent LPS to the outer membrane (OM), where the LptD/LptE complex flips LPS to the outer surface.

Pathway: Lipopolysaccharide Biosynthesis II (SMP0653127)